One subsystem of GCA_010120595.1 (dienerlab/2026_strain_course), a genome-scale metabolic model of an organism or community that the file does not name: 14 reactions and 3 genes.

- H+ + Pretyrosine -> H2O + CO2 + L-Phenylalanine in the cytosol. L-arogenate hydro-lyase (decarboxylating; L-phenylalanine-forming) (EC 4.2.1.51), encoded by CP038020_1_1230. KEGG R00691; MetaNetX MNXR95958.
- 2-Oxoglutarate + L-Phenylalanine <-> L-Glutamate + Phenylpyruvate in the cytosol. L-Phenylalanine:2-oxoglutarate aminotransferase (EC 2.6.1.1, 2.6.1.57, 2.6.1.27), encoded by CP038020_1_1385 or CP038020_1_433. MetaNetX MNXR102631.
- 2-Oxoglutarate + L-Aspartate <-> L-Glutamate + Oxaloacetate in the cytosol. L-Aspartate:2-oxoglutarate aminotransferase (EC 2.6.1.1, 2.6.1.57, 2.6.1.27), encoded by CP038020_1_1385 or CP038020_1_433. KEGG R00355; MetaNetX MNXR96079.
- 2-Oxoglutarate + L-Tryptophan <-> L-Glutamate + Indolepyruvate in the cytosol. L-Tryptophan:2-oxoglutarate aminotransferase (EC 2.6.1.1, 2.6.1.57, 2.6.1.27), encoded by CP038020_1_1385 or CP038020_1_433. KEGG R00684; MetaNetX MNXR104947.
- 2-Oxoglutarate + L-Tyrosine <-> L-Glutamate + p-hydroxyphenylpyruvate in the cytosol. L-Tyrosine:2-oxoglutarate aminotransferase (EC 2.6.1.1, 2.6.1.57, 2.6.1.27), encoded by CP038020_1_1385 or CP038020_1_433. KEGG R00734; MetaNetX MNXR105000.
- 2-Oxoglutarate + L-Cysteine <-> L-Glutamate + Mercaptopyruvate in the cytosol. L-Cysteine:2-oxoglutarate aminotransferase (EC 2.6.1.1, 2.6.1.57, 2.6.1.27), encoded by CP038020_1_1385 or CP038020_1_433. KEGG R00895, R00896; MetaNetX MNXR96990.
- 2-Oxoglutarate + L-Cysteate <-> L-Glutamate + 3-Sulfopyruvate in the cytosol. L-Cysteate:2-oxoglutarate aminotransferase (EC 2.6.1.1, 2.6.1.57, 2.6.1.27), encoded by CP038020_1_1385 or CP038020_1_433. KEGG R02433; MetaNetX MNXR95161.
- 2-Oxoglutarate + 3-Sulfinoalanine <-> L-Glutamate + 3-Sulfinopyruvate in the cytosol. 3-Sulfino-L-alanine:2-oxoglutarate aminotransferase (EC 2.6.1.1, 2.6.1.57, 2.6.1.27), encoded by CP038020_1_1385 or CP038020_1_433. KEGG R02619; MetaNetX MNXR107620.
- 2-Oxoglutarate + 5-Hydroxy-L-tryptophan <-> L-Glutamate + 5-Hydroxyindolepyruvate in the cytosol. 5-Hydroxy-L-tryptophan:2-oxoglutarate aminotransferase (EC 2.6.1.1, 2.6.1.57, 2.6.1.27), encoded by CP038020_1_1385 or CP038020_1_433. MetaNetX MNXR107675.
- L-Glutamate + 4-methylthio 2-oxobutyrate <-> L-Methionine + 2-Oxoglutarate in the cytosol. 2-keto-4-methylthiobutyrate transamination (EC 2.6.1.1, 2.6.1.57, 2.6.1.27), encoded by CP038020_1_1385 or CP038020_1_433. KEGG R07396; MetaNetX MNXR95923.
- 2-Oxoglutarate + (2S,4R)-2-amino-4-hydroxypentanedioate <-> L-Glutamate + (2R)-2-hydroxy-4-oxopentanedioate in the cytosol. L-erythro-4-Hydroxyglutamate:2-oxoglutarate aminotransferase (EC 2.6.1.1, 2.6.1.57, 2.6.1.27), encoded by CP038020_1_1385 or CP038020_1_433.
- Oxaloacetate + Pretyrosine <-> L-Aspartate + Prephenate in the cytosol. L-arogenate:2-oxoglutarate aminotransferase (EC 2.6.1.1, 2.6.1.57, 2.6.1.27), encoded by CP038020_1_1385 or CP038020_1_433. KEGG R01731; MetaNetX MNXR107146.
- H+ + Prephenate -> H2O + CO2 + Phenylpyruvate in the cytosol. prephenate hydro-lyase (decarboxylating; phenylpyruvate-forming) (EC 4.2.1.51), encoded by CP038020_1_1230. MetaNetX MNXR103123.
- Chorismate -> Prephenate in the cytosol. Chorismate pyruvatemutase (EC 5.4.99.5), encoded by CP038020_1_1230. KEGG R01715; MetaNetX MNXR96708.

Genes: CP038020_1_1385, CP038020_1_433, CP038020_1_1230

Subsystem: L-phenylalanine biosynthesis I